Model Exported from COBRA Toolbox (computer-aided-biotech/iMN22HE): Porphyrin and chlorophyll/Vitamins Cofactor Biosynthesis
Organism: an organism or community that the file does not name
36 reactions and 21 genes.

- 2 H+ + NADPH + L-Glutamyl-tRNA(Glu) => NADP+ + tRNA (Glu) + L-Glutamate 1-semialdehyde in the cytosol. glutamyl tRNA reductase (EC 1.2.1.70), encoded by ANME2D_RS13240.
- L-Glutamate 1-semialdehyde => H+ + 5-Amino-4-oxopentanoate in the cytosol. glutamate 1 semialdehyde aminotransferase, encoded by ANME2D_RS04755.
- 2 5-Amino-4-oxopentanoate => 2 H2O + H+ + Porphobilinogen in the cytosol. porphobilinogen synthase (EC 4.2.1.24), encoded by ANME2D_RS01995.
- H2O + 4 Porphobilinogen => 4 Ammonium + Hydroxymethylbilane in the cytosol. hydroxymethylbilane synthase (EC 2.5.1.61, 4.3.1.8), encoded by ANME2D_RS04760.
- Hydroxymethylbilane => H2O + Uroporphyrinogen III in the cytosol. uroporphyrinogen III synthase (EC 4.2.1.75), encoded by ANME2D_RS04770.
- 2 S-Adenosyl-L-methionine + Uroporphyrinogen III => H+ + 2 S-Adenosyl-L-homocysteine + dihydrosirohydrochlorin (precorrin 2) in the cytosol. uroporphyrinogen methyltransferase (EC 2.1.1.107), encoded by ANME2D_RS04765.
- NAD+ + dihydrosirohydrochlorin (precorrin 2) => NADH + sirohydrochlorin in the cytosol. sirohydrochlorin dehydrogenase NAD (EC 1.3.1.76), no gene assigned.
- Fe2+ + sirohydrochlorin => 4 H+ + Siroheme in the cytosol. sirohydrochlorin ferrochetalase (EC 4.99.1.4), no gene assigned.
- sirohydrochlorin + Co2+ => 2 H+ + cobalt-precorrin 2 in the cytosol. sirohydrochlorin cobaltochelatase (EC 4.99.1.3), no gene assigned.
- S-Adenosyl-L-methionine + cobalt-precorrin 2 => H+ + S-Adenosyl-L-homocysteine + cobalt-precorrin 3 in the cytosol. precorrin 2 C20 methyltransferase (EC 2.1.1.151), no gene assigned.
- S-Adenosyl-L-methionine + cobalt-precorrin 3 => S-Adenosyl-L-homocysteine + cobalt-precorrin 4 in the cytosol. precorrin 3B C17 methyltransferase (EC 2.1.1.131), encoded by ANME2D_RS08845.
- S-Adenosyl-L-methionine + cobalt-precorrin 4 => H+ + S-Adenosyl-L-homocysteine + cobalt-precorrin 5 in the cytosol. precorrin 4 C11 methyltransferase (EC 2.1.1.133), encoded by ANME2D_RS08835.
- H2O + S-Adenosyl-L-methionine + cobalt-precorrin 5 => 2 H+ + S-Adenosyl-L-homocysteine + Acetaldehyde + cobalt-precorrin 6 in the cytosol. precorrin 5 C1 methyltransferase (EC 2.1.1.-), no gene assigned.
- 2 H+ + NADPH + cobalt-precorrin 6 => NADP+ + cobalt-dihydro-precorrin 6 in the cytosol. precorrin 6A reductase (EC 1.3.1.54), no gene assigned.
- 2 S-Adenosyl-L-methionine + cobalt-dihydro-precorrin 6 => 2 H+ + CO2 + 2 S-Adenosyl-L-homocysteine + cobalt-precorrin 8 in the cytosol. precorrin 6Y C5 15 methyltransferase decarboxylating (EC 2.1.1.132), encoded by ANME2D_RS08830.
- H+ + cobalt-precorrin 8 <=> Cobyrinate in the cytosol. precorrin 8X methylmutase (EC 5.4.99.60), encoded by ANME2D_RS08850.
- H2O + 2 ATP + 2 L-Glutamine + Cobyrinate => H+ + 2 L-Glutamate + Diphosphate + 2 ADP + Cob(II)yrinate a,c diamide in the cytosol. Cob II yrinate a c diamide synthase glutamine hydrolysing, encoded by ANME2D_RS10200 or ANME2D_RS11335.
- NADH + 2 Cob(II)yrinate a,c diamide => NAD+ + H+ + 2 Cob(I)yrinate a,c diamide in the cytosol. cob II yrinic acid a c diamide reductase, encoded by ANME2D_RS11340.
- H+ + ATP + Cob(I)yrinate a,c diamide => Inorganic triphosphate + Adenosyl cobyrinate diamide in the cytosol. cob I yrinic acid a c diamide adenosyltransferase (EC 2.5.1.17), encoded by ANME2D_RS11345 or ANME2D_RS13775.
- 4 H2O + 4 ATP + 4 L-Glutamine + Adenosyl cobyrinate diamide => 4 H+ + 4 L-Glutamate + 4 Phosphate + 4 ADP + adenosyl-cobyric acid in the cytosol. adenosylcobyric acid synthase glutamine hydrolysing (EC 6.3.5.10), encoded by ANME2D_RS09950.
- ATP + adenosyl-cobyric acid + 1-Aminopropan-2-ol <=> H+ + Phosphate + ADP + Adenosyl cobinamide in the cytosol. adenosylcobyric acid:(R)-1-aminopropan-2-ol ligase (ADP-forming) (EC 6.3.1.10), encoded by ANME2D_RS03935.
- H+ + ATP + Cobinamide <=> Inorganic triphosphate + Adenosyl cobinamide in the cytosol. Cobinamide adenyltransferase (EC 2.5.1.17), no gene assigned.
- H2O + Adenosyl cobinamide => adenosyl-cobyric acid + 1-Aminopropan-2-ol in the cytosol. Adenosyl cobinamide amidohydrolase (EC 3.5.1.90), no gene assigned.
- ATP + adenosyl-cobyric acid + D-1-Aminopropan-2-ol O-phosphate => H+ + Phosphate + ADP + Adenosyl cobinamide phosphate in the cytosol. adenosylcobinamide phosphate synthase (EC 6.3.1.10), encoded by ANME2D_RS03935.
- H+ + GTP + Adenosyl cobinamide phosphate => Diphosphate + Adenosine-GDP-cobinamide in the cytosol. Adenosyl cobinamide phosphate guanyltransferase (EC 2.7.7.62), no gene assigned.
- Adenosine-GDP-cobinamide + N1-(alpha-D-ribosyl)-5-hydroxybenzimidazole => H+ + Adenosylcobalamin-HBI + GMP in the cytosol. Adenosylcobalamin 5 phosphate synthase, encoded by ANME2D_RS04795.
- ATP + 1-Aminopropan-2-ol => H+ + ADP + D-1-Aminopropan-2-ol O-phosphate in the cytosol. aminopropanol phosphorylase, no gene assigned.
- 2 H+ + dihydrosirohydrochlorin (precorrin 2) => 2 CO2 + 12,18-didecarboxyprecorrin-2 in the cytosol. Precorrin-2 decarboxylase, no gene assigned.
- 3 NAD+ + Fe2+ + 12,18-didecarboxyprecorrin-2 => 3 NADH + 4 H+ + 2 CO2 + 2 Acetate + protoheme in the cytosol. Protoheme synthetase, no gene assigned.
- ATP + L-Threonine => H+ + ADP + L-Threonine O-3-phosphate in the cytosol. threonine phosphate synthase, no gene assigned.
- H+ + L-Threonine O-3-phosphate => CO2 + D-1-Aminopropan-2-ol O-phosphate in the cytosol. threonine phosphate decarboxylase, encoded by ANME2D_RS03940.
- Riboflavin => 5-hydroxybenzimidazole + unknown-riboflavin-degradation-product in the cytosol. 5 hydroxybenzimidazole synthase, no gene assigned.
- Nicotinate D-ribonucleotide + 5-hydroxybenzimidazole => H+ + Nicotinate + N1-(5-Phospho-alpha-D-ribosyl)-5-hydroxybenzimidazole in the cytosol. Nicotinate nucleotide 5 hydroxybenzimidazole phosphoribosyltransferase, encoded by ANME2D_RS02520.
- H2O + N1-(5-Phospho-alpha-D-ribosyl)-5-hydroxybenzimidazole => Phosphate + N1-(alpha-D-ribosyl)-5-hydroxybenzimidazole in the cytosol. alpha ribazole 5 phosphate phosphatase, encoded by ANME2D_RS04790.
- H+ + ATP + Cob(I)alamin-HBI => Adenosylcobalamin-HBI + Inorganic triphosphate in the cytosol. cob I alamin HBI adenosyltransferase, no gene assigned.
- Cob(I)alamin => Cobinamide + unknown degradation product of cbl1 for adocbl-HBI synthesis in the cytosol. cob I alamin degradation, no gene assigned.

Genes: ANME2D_RS13240, ANME2D_RS04755, ANME2D_RS01995, ANME2D_RS04760, ANME2D_RS04770, ANME2D_RS04765, ANME2D_RS08845, ANME2D_RS08835, ANME2D_RS08830, ANME2D_RS08850, ANME2D_RS10200, ANME2D_RS11335, ANME2D_RS11340, ANME2D_RS11345, ANME2D_RS13775, ANME2D_RS09950, ANME2D_RS03935, ANME2D_RS03940, ANME2D_RS02520, ANME2D_RS04790, ANME2D_RS04795